One subsystem of AGORA2 Staphylococcus aureus M1367, a genome-scale metabolic model of Staphylococcus aureus M1367, version 2.01: 10 reactions and 9 genes.

1. 5aizc decarboxylase, EC 4.1.1.21
   5-amino-1-(5-phospho-D-ribosyl)imidazole-4-carboxylate + H+ -> 5-amino-1-(5-phospho-D-ribosyl)imidazole + CO2  (cytosol)
   Genes: (U7Y_RS06680 and U7Y_RS06685) or U7Y_RS06685 or U7Y_RS06680

2. adenosine hydrolase, EC 3.2.2.8
   Adenosine + H2O -> Adenine + D-ribose  (cytosol)
   Genes: U7Y_RS16360

3. Purine-Nucleoside Phosphorylase (Deoxyadenosine), EC 2.4.2.1
   2-deoxyadenosine + phosphate <-> 2-Deoxy-D-ribose 1-phosphate + Adenine  (cytosol)
   Genes: U7Y_RS15835 or U7Y_RS12425

4. Purine-Nucleoside Phosphorylase (Deoxyguanosine), EC 2.4.2.1, 2.4.2.4
   Deoxyguanosine + phosphate <-> 2-Deoxy-D-ribose 1-phosphate + Guanine  (cytosol)
   Genes: U7Y_RS12425 or U7Y_RS15835

5. Purine-Nucleoside Phosphorylase (Deoxyinosine), EC 2.4.2.1, 2.4.2.4
   Deoxyinosine + phosphate <-> 2-Deoxy-D-ribose 1-phosphate + Hypoxanthine  (cytosol)
   Genes: U7Y_RS12425 or U7Y_RS15835

6. Purine-Nucleoside Phosphorylase (Inosine), EC 2.4.2.1, 2.4.2.15
   Inosine + phosphate <-> Hypoxanthine + alpha-D-Ribose 1-phosphate  (cytosol)
   Genes: U7Y_RS12425 or U7Y_RS15835

7. Purine-Nucleoside Phosphorylase (Guanosine), EC 2.4.2.1, 2.4.2.15
   Guanosine + phosphate <-> Guanine + alpha-D-Ribose 1-phosphate  (cytosol)
   Genes: U7Y_RS12425 or U7Y_RS15835

8. 5-Nucleotidase (IMP), EC 3.1.3.5, 3.1.3.99
   H2O + IMP -> Inosine + phosphate  (cytosol)
   Genes: U7Y_RS15360

9. xanthine phosphoribosyltransferase, EC 2.4.2.22, 2.4.2.8
   5-Phospho-alpha-D-ribose 1-diphosphate + Xanthine -> Diphosphate + Xanthosine 5-phosphate  (cytosol)
   Genes: 1158490.3.2590.peg

10. Xanthine phosphoribosyltransferase, reversible, EC 2.4.2.22, 2.4.2.8
   Diphosphate + Xanthosine 5-phosphate <-> 5-Phospho-alpha-D-ribose 1-diphosphate + Xanthine  (cytosol)
   Genes: U7Y_RS17540 or U7Y_RS17040

Subsystem: Purine catabolism